16bestgem Phytophthora infestans: C20 prostanoid biosynthesis
Organism: Phytophthora infestans
4 reactions and 37 genes.

- 15-dehydro-prostaglandin E2 + NAD(P)H + H+ → 13,14-dihydro-15-dehydro-prostaglandin E2 + NAD(P)+ in the cytosol. 13-prostaglandin reductase, encoded by (PITG_03923T0 and PITG_19736T0 and PITG_14055T0 and PITG_16073T0 and PITG_03924T0 and PITG_11581T0 and PITG_14057T0) or (PITG_14055T0) or (PITG_14057T0) or (PITG_03924T0) or (PITG_11581T0) or (PITG_16073T0) or (PITG_01859T0) or (PITG_03922T0).
- prostaglandin H2 → prostaglandin D2 in the cytosol. (5Z,13E)-(15S)-9alpha,11alpha-Epidioxy-15-hydroxyprosta-5,13-, encoded by (PITG_03229T0 and PITG_03226T0 and PITG_03228T0) or (PITG_22257T0 and PITG_05581T0 and PITG_05577T0 and PITG_05582T0 and PITG_05583T0 and PITG_05580T0 and PITG_09238T0) or (PITG_20620T0 and PITG_20619T0 and PITG_14405T0 and PITG_14403T0 and PITG_20622T0 and PITG_20621T0 and PITG_14404T0 and PITG_10240T0 and PITG_22543T0) or (PITG_05576T0).
- prostaglandin H2 → prostaglandin E2 in the cytosol. (5Z,13E)-(15S)-9alpha,11alpha-Epidioxy-15-hydroxyprosta-5,13-, encoded by (PITG_19008T0) or (PITG_12528T0) or (PITG_11458T0).
- prostaglandin H2 → thromboxane A2 in the cytosol. (5Z,13E)-(15S)-9alpha,11alpha-Epidioxy-15-hydroxyprosta-5,13-, encoded by (PITG_19426T0 and PITG_17122T0 and PITG_19432T0) or (PITG_04398T0 and PITG_04399T0).

Genes: PITG_03923T0, PITG_19736T0, PITG_14055T0, PITG_16073T0, PITG_03924T0, PITG_11581T0, PITG_14057T0, PITG_01859T0, PITG_03922T0, PITG_03229T0, PITG_03226T0, PITG_03228T0, PITG_22257T0, PITG_05581T0, PITG_05577T0, PITG_05582T0, PITG_05583T0, PITG_05580T0, PITG_09238T0, PITG_20620T0, PITG_20619T0, PITG_14405T0, PITG_14403T0, PITG_20622T0, PITG_20621T0, PITG_14404T0, PITG_10240T0, PITG_22543T0, PITG_05576T0, PITG_19008T0, PITG_12528T0, PITG_11458T0, PITG_19426T0, PITG_17122T0, PITG_19432T0, PITG_04398T0, PITG_04399T0